One subsystem of W296_S350.asm1 (Gibbons-Lab/2023_cdiff_venturelli), a genome-scale metabolic model of an organism or community that the file does not name: 12 reactions and 7 genes.
The model file names no subsystems; reactions are grouped by the subsystem or pathway that their identifiers have in BiGG, VMH, KEGG or MetaCyc, so a group may be only a fragment of its pathway.

1. D-alanine-D-alanine dipeptidase, EC 3.4.13.22
   D-Alanyl-D-alanine + H2O → 2 D-Alanine  (cytosol)
   Genes: W296_S350_k141_3_36
   Rhea 20661, 20662; KEGG R07651; MetaNetX MNXR95675

2. Murein lytic transglycosylase (murein4p4p) (periplasm)
   Two linked disacharide tetrapeptide murein units (uncrosslinked, middle of chain) → 2 N-Acetyl-D-glucosamine(anhydrous)N-Acetylmuramyl-tetrapeptide  (periplasm)
   Genes: W296_S350_k141_130_122
   MetaNetX MNXR143245

3. N-Acetyl-D-glucosamine(anhydrous)N-Acetylmuramyl-tetrapeptide amidase (periplasm)
   N-Acetyl-D-glucosamine(anhydrous)N-Acetylmuramyl-tetrapeptide + H2O → L-alanine-D-glutamate-meso-2,6-diaminoheptanedioate-D-alanine + N-Acetyl-D-glucosamine(anhydrous)N-Acetylmuramic acid  (periplasm)
   MetaNetX MNXR95546

4. Tetrapeptide (LalaDgluMdapDala) transport via ABC system (periplasm)
   L-alanine-D-glutamate-meso-2,6-diaminoheptanedioate-D-alanine [periplasm] + ATP [cytosol] + H2O [cytosol] → L-alanine-D-glutamate-meso-2,6-diaminoheptanedioate-D-alanine [cytosol] + ADP [cytosol] + H+ [cytosol] + Phosphate [cytosol]
   Genes: W296_S350_k141_46_120 and W296_S350_k141_46_124
   MetaNetX MNXR95050

5. Tetrapeptide L,D-carboxypeptidase
   L-alanine-D-glutamate-meso-2,6-diaminoheptanedioate-D-alanine + H2O → L-alanine-D-glutamate-meso-2,6-diaminoheptanedioate + D-Alanine  (cytosol)
   Genes: W296_S350_k141_8_92
   MetaNetX MNXR95049

6. UDP-N-acetylmuramate:L-alanyl-gamma-D-glutamyl-meso-diaminopimelate ligase
   L-alanine-D-glutamate-meso-2,6-diaminoheptanedioate + ATP + UDP-N-acetylmuramate → ADP + H+ + Phosphate + UDP-N-acetylmuramoyl-L-alanyl-D-gamma-glutamyl-meso-2,6-diaminopimelate  (cytosol)
   MetaNetX MNXR143440

7. GlcNAc-anhMurNAc transport in via proton symport (periplasm)
   N-Acetyl-D-glucosamine(anhydrous)N-Acetylmuramic acid [periplasm] + H+ [periplasm] → N-Acetyl-D-glucosamine(anhydrous)N-Acetylmuramic acid [cytosol] + H+ [cytosol]
   MetaNetX MNXR95555

8. N-Acetyl-D-glucosamine(anhydrous)N-Acetylmuramyl beta -1,4-N-acetylglucosaminidase
   N-Acetyl-D-glucosamine(anhydrous)N-Acetylmuramic acid + H2O → N-Acetyl-D-glucosamine + 1,6-anhydrous-N-Acetylmuramate  (cytosol)
   MetaNetX MNXR95550

9. N-acetylglucosamine kinase, EC 2.7.1.59
   N-Acetyl-D-glucosamine + ATP → N-Acetyl-D-glucosamine 6-phosphate + ADP + H+  (cytosol)
   Genes: W296_S350_k141_3_81
   Rhea 17417, 17418; KEGG R01201; MetaNetX MNXR95249

10. 1,6-anhydrous-N-Acetylmuramate kinase
   1,6-anhydrous-N-Acetylmuramate + ATP + H2O → N-acetylmuramate 6-phosphate + ADP + H+  (cytosol)
   Genes: W296_S350_k141_1_152
   MetaNetX MNXR95840

11. GlcNAc-anhMurNAc tetrapeptide transport in via proton symport (periplasm)
   N-Acetyl-D-glucosamine(anhydrous)N-Acetylmuramyl-tetrapeptide [periplasm] + H+ [periplasm] → N-Acetyl-D-glucosamine(anhydrous)N-Acetylmuramyl-tetrapeptide [cytosol] + H+ [cytosol]
   MetaNetX MNXR95549

12. N-Acetyl-D-glucosamine(anhydrous)N-Acetylmuramyl-tetrapeptide amidase
   N-Acetyl-D-glucosamine(anhydrous)N-Acetylmuramyl-tetrapeptide + H2O → L-alanine-D-glutamate-meso-2,6-diaminoheptanedioate-D-alanine + N-Acetyl-D-glucosamine(anhydrous)N-Acetylmuramic acid  (cytosol)
   MetaNetX MNXR95546

Subsystem: Murein Recycling